One subsystem of Model Exported from COBRA Toolbox (arendma/COMMIT), a genome-scale metabolic model of Chlamydomonas reinhardtii: 26 reactions and 35 genes.

- 2-Oxoglutarate + L-Alanine <-> L-Glutamate + Pyruvate in the mitochondria. alanine aminotransferase, mitochondrial, encoded by Cre10.g451950.t1.2 or Cre06.g284700.t1.2.
- 2-Oxoglutarate + L-Aspartate <-> L-Glutamate + Oxaloacetate in the mitochondria. aspartate aminotransferase, mitochondrial, encoded by Cre02.g097900.t1.2 or Cre09.g387726.t1.1 or Cre06.g257950.t1.2 or Cre02.g147302.t1.1.
- H+ + Pyruvate + Thiamine diphosphate -> 2-(alpha-Hydroxyethyl)thiamine diphosphate + CO2 in the mitochondria. pyruvate dehydrogenase (lipoamide), mitochondrial irreversible (EC 1.2.4.1, 2.2.1.6, 4.1.1.1), encoded by (Cre16.g677026.t1.1 and Cre07.g337650.t1.2) or (Cre16.g677026.t1.1 and Cre03.g165700.t1.1) or (Cre01.g055453.t1.1 and Cre09.g386758.t1.1).
- 2-(alpha-Hydroxyethyl)thiamine diphosphate + Lipoamide -> S-Acetyldihydrolipoamide + Thiamine diphosphate in the mitochondria. Pyruvate dehydrogenase (lipoamide), mitochondrial irreversible (EC 1.2.4.1), encoded by (Cre16.g677026.t1.1 and Cre07.g337650.t1.2) or (Cre16.g677026.t1.1 and Cre03.g165700.t1.1) or (Cre01.g055453.t1.1 and Cre09.g386758.t1.1).
- S-Acetyldihydrolipoamide + CoA <-> Acetyl-CoA + Dihydrolipoamide in the mitochondria. pyruvate dehydrogenase (dihydrolipoamide acetyltransferase) (EC 2.3.1.12, 2.3.1.168), encoded by Cre06.g252550.t1.1 or Cre09.g386735.t1.1.
- L-Alanine + ATP + tRNA(Ala) -> L-Alanyl-tRNA(Ala) + AMP + H+ + Diphosphate in the mitochondria. alanine---tRNA ligase, encoded by Cre02.g143200.t1.1 or Cre08.g368900.t1.2 or Cre08.g368900.t2.1.
- L-Asparagine + ATP + tRNA(Asn) -> AMP + L-Asparaginyl-tRNA(Asn) + H+ + Diphosphate in the mitochondria. asparagine---tRNA ligase, encoded by Cre03.g193800.t1.1.
- L-Aspartate + H2O + O2 -> Hydrogen peroxide + Ammonium + Oxaloacetate in the mitochondria. L-aspartate oxidase, mitochondria (EC 1.4.3.16, 1.4.3.2), encoded by Cre12.g528450.t1.2.
- L-Aspartate + ATP + tRNA(Asp) -> AMP + L-Aspartyl-tRNA(Asp) + Diphosphate in the mitochondria. aspartate---tRNA ligase, encoded by Cre09.g390986.t1.1 or Cre06.g279150.t1.2.
- 2-Oxoglutarate + L-Aspartate <-> L-Glutamate + Oxaloacetate in the chloroplast. aspartate aminotransferase, chloroplast (EC 2.6.1.1), encoded by Cre02.g097900.t1.2 or Cre09.g387726.t1.1 or Cre02.g147302.t1.1.
- L-Alanine + Glyoxylate -> Glycine + Pyruvate in the mitochondria. alanine---glyoxylate aminotransferase, encoded by Cre03.g182800.t1.1 or Cre16.g650650.t1.1 or Cre06.g294650.t1.2.
- L-Alanine + Glyoxylate -> Glycine + Pyruvate in the glyoxysome. alanine---glyoxylate aminotransferase, glyoxysome, encoded by Cre03.g182800.t1.1 or Cre16.g650650.t1.1 or Cre06.g294650.t1.2.
- L-Asparagine + H+ + H2O -> L-Aspartate + Ammonium in the glyoxysome. asparaginase (EC 3.5.1.1, 3.5.1.38, 3.5.5.4), encoded by Cre13.g576150.t1.1 or Cre08.g385400.t1.2 or Cre08.g385400.t2.1.
- ATP + Bicarbonate + Pyruvate -> ADP + H+ + Oxaloacetate + Phosphate in the cytosol. Pyruvate carboxylase, encoded by Cre06.g258700.t1.1.
- L-Aspartate + H2O + O2 -> Hydrogen peroxide + Ammonium + Oxaloacetate in the cytosol. L-aspartate oxidase, encoded by Cre12.g528450.t1.2.
- L-Asparagine + ATP + tRNA(Asn) -> AMP + L-Asparaginyl-tRNA(Asn) + H+ + Diphosphate in the cytosol. asparagine---tRNA ligase, encoded by Cre03.g193800.t1.1.
- L-Asparaginyl-tRNA(Asn) + H2O -> L-Asparagine + tRNA(Asn) in the cytosol. Asparagine-tRNA aminoacylhydrolase, encoded by Cre17.g747297.t1.1 or Cre02.g076600.t1.2.
- L-Aspartate + ATP + tRNA(Asp) -> AMP + L-Aspartyl-tRNA(Asp) + H+ + Diphosphate in the cytosol. aspartate---tRNA ligase, encoded by Cre06.g279150.t1.2.
- L-Aspartyl-tRNA(Asp) + H2O -> L-Aspartate + tRNA(Asp) in the cytosol. Aspartate-tRNA aminoacylhydrolase, encoded by Cre17.g747297.t1.1 or Cre02.g076600.t1.2.
- L-Aspartate + ATP + L-Glutamine + H2O -> AMP + L-Asparagine + L-Glutamate + H+ + Diphosphate in the cytosol. asparagine synthase (glutamine-hydrolysing), encoded by Cre01.g004300.t1.2 or Cre07.g321050.t1.1.
- L-Alanine + ATP + tRNA(Ala) -> L-Alanyl-tRNA(Ala) + AMP + H+ + Diphosphate in the cytosol. alanine---tRNA ligase (EC 6.1.1.7), encoded by Cre02.g143200.t1.1.
- L-Alanyl-tRNA(Ala) + H2O -> L-Alanine + tRNA(Ala) in the cytosol. Alanine-tRNA aminoacylhydrolase, encoded by Cre17.g747297.t1.1 or Cre02.g076600.t1.2.
- S-Acetyldihydrolipoamide + CoA <-> Acetyl-CoA + Dihydrolipoamide in the chloroplast. pyruvate dehydrogenase (dihydrolipoamide acetyltransferase), chloroplast (EC 2.3.1.12, 2.3.1.168), encoded by Cre03.g158900.t1.2.
- Dihydrolipoamide + NAD+ <-> H+ + Lipoamide + NADH in the chloroplast. dihydrolipoamide dehydrogenase (E3), chloroplast (EC 1.8.1, 1.8.1.4), encoded by Cre01.g016500.t1.1.
- 2-(alpha-Hydroxyethyl)thiamine diphosphate + Lipoamide -> S-Acetyldihydrolipoamide + Thiamine diphosphate in the chloroplast. Pyruvate dehydrogenase (lipoamide), chloroplast irreversible (EC 1.2.4.1), encoded by (Cre02.g099850.t1.1 and Cre03.g194200.t1.2) or (Cre01.g055453.t1.1 and Cre09.g386758.t1.1).
- H+ + Pyruvate + Thiamine diphosphate -> 2-(alpha-Hydroxyethyl)thiamine diphosphate + CO2 in the chloroplast. pyruvate dehydrogenase (acetyl-transferring) (EC 1.2.4.1, 2.2.1.6, 4.1.1.1), encoded by (Cre02.g099850.t1.1 and Cre03.g194200.t1.2) or (Cre01.g055453.t1.1 and Cre09.g386758.t1.1).

Genes: Cre10.g451950.t1.2, Cre06.g284700.t1.2, Cre02.g143200.t1.1, Cre08.g368900.t1.2, Cre08.g368900.t2.1, Cre03.g193800.t1.1, Cre12.g528450.t1.2, Cre09.g390986.t1.1, Cre06.g279150.t1.2, Cre17.g747297.t1.1, Cre02.g076600.t1.2, Cre02.g097900.t1.2, Cre09.g387726.t1.1, Cre02.g147302.t1.1, Cre03.g182800.t1.1, Cre16.g650650.t1.1, Cre06.g294650.t1.2, Cre01.g004300.t1.2, Cre07.g321050.t1.1, Cre13.g576150.t1.1, Cre08.g385400.t1.2, Cre08.g385400.t2.1, Cre06.g257950.t1.2, Cre03.g158900.t1.2, Cre06.g252550.t1.1, Cre09.g386735.t1.1, Cre02.g099850.t1.1, Cre03.g194200.t1.2, Cre01.g055453.t1.1, Cre09.g386758.t1.1, Cre16.g677026.t1.1, Cre07.g337650.t1.2, Cre03.g165700.t1.1, Cre01.g016500.t1.1, Cre06.g258700.t1.1

Subsystem: Alanine and aspartate metabolism